De Novo Triacylglycerol Biosynthesis TG(15:0/20:3(8Z,11Z,14Z)/20:1(11Z)) (SMP0159221)

Organism: Bos taurus
Category: Metabolite Pathway / Metabolic
Propagated by homology from SMP0032689

Description:
A triglyceride (TG, triacylglycerol, TAG, or triacylglyceride) is an ester derived from glycerol and three fatty acids. Triglycerides are the main constituents of body fat in humans and other animals, as well as vegetable fat. They are also present in the blood to enable the bidirectional transference of adipose fat and blood glucose from the liver, and are a major component of human skin oils. (Wikipedia) De novo biosynthesis of triglycerides is also known as the phosphatidic acid pathway, and it is mainly associated with the liver and adipose tissue. All membrane-localized enzymes are coloured dark green in the image. First, dihydroxyacetone phosphate (or glycerone phosphate) from glycolysis is used by the cytosolic enzyme glycerol-3-phosphate dehydrogenase [NAD(+)] to synthesize sn-glycerol 3-phosphate. Second, the mitochondrial outer membrane enzyme glycerol-3-phosphate acyltransferase esterifies an acyl-group to the sn-1 position of sn-glycerol 3-phosphate to form 1-acyl-sn-glycerol 3-phosphate (lysophosphatidic acid or LPA). The next three steps are localized to the endoplasmic reticulum membrane. The enzyme 1-acyl-sn-glycerol-3-phosphate acyltransferase converts LPA into phosphatidic acid (1,2-diacyl-sn-glycerol 3-phosphate) by esterifying an acyl-group to the sn-2 position of the glycerol backbone. Next, magnesium-dependent phosphatidate phosphatase catalyzes the conversion of phosphatidic acid into diacylglycerol. Last, the enzyme diacylglycerol O-acyltransferase synthesizes triacylglycerol from diacylglycerol and a fatty acyl-CoA.

Proteins:
Glycerol-3-phosphate dehydrogenase [NAD(+)], cytoplasmic (GPD1, Q5EA88)

Metabolites:
Coenzyme A; DG(15:0/20:3(8Z,11Z,14Z)/0:0); Dihomo-γ-Linolenoyl-CoA; Dihydroxyacetone phosphate; Glycerol 3-phosphate; Gondoyl-CoA; Hydrogen Ion; LysoPA(15:0/0:0); NAD; NADH; PA(15:0/20:3(8Z,11Z,14Z)); Pentadecanoyl-CoA; Phosphate; TG(15:0/20:3(8Z,11Z,14Z)/20:1(11Z)); Water

Reactions among these elements:
1. Dihydroxyacetone phosphate + NADH => Glycerol 3-phosphate + NAD; enzyme: Glycerol-3-phosphate dehydrogenase [NAD(+)], cytoplasmic (GPD1)
2. Pentadecanoyl-CoA + Glycerol 3-phosphate => Coenzyme A + LysoPA(15:0/0:0); enzyme: Glycerol-3-phosphate acyltransferase (GNPAT), glycerol-3-phosphate acyltransferase
3. LysoPA(15:0/0:0) + Dihomo-γ-Linolenoyl-CoA => Coenzyme A + PA(15:0/20:3(8Z,11Z,14Z)); enzyme: 1-Acyl-sn-glycerol-3-phosphate acyltransferase (AGPAT1)
4. PA(15:0/20:3(8Z,11Z,14Z)) + Water => DG(15:0/20:3(8Z,11Z,14Z)/0:0) + Phosphate; enzyme: Phosphatidate phosphatase
5. DG(15:0/20:3(8Z,11Z,14Z)/0:0) + Gondoyl-CoA => TG(15:0/20:3(8Z,11Z,14Z)/20:1(11Z)) + Coenzyme A; enzyme: Diacylglycerol O-acyltransferase

References:
PMID 16305752, PMID 16276094, PMID 11860120, PMID 19393038, PMID 11827942, PMID 12077321